One subsystem of modelKMX_Glucoseoxidase (edkerk/pcSecYeastSpecies), a genome-scale metabolic model of an organism or community that the file does not name: 21477 reactions and 269 genes (part 98 of 103).
The model file names no subsystems; reactions are grouped by the subsystem or pathway that their identifiers have in BiGG, VMH, KEGG or MetaCyc, so a group may be only a fragment of its pathway.

reaction | equation | compartment | EC | gene rule | PMID
symport: H+, ribitol [e]<=>[c] | H+ [cytoplasm] + ribitol [cytoplasm] => H+ [extracellular] + ribitol [extracellular] | several | - | KLMA_80389 | -
symport: H+, ribitol [e]<=>[c] | H+ [extracellular] + ribitol [extracellular] => H+ [cytoplasm] + ribitol [cytoplasm] | several | - | KLMA_70003 | -
symport: H+, ribitol [e]<=>[c] | H+ [cytoplasm] + ribitol [cytoplasm] => H+ [extracellular] + ribitol [extracellular] | several | - | KLMA_70003 | -
symport: H+, ribitol [e]<=>[c] | H+ [extracellular] + ribitol [extracellular] => H+ [cytoplasm] + ribitol [cytoplasm] | several | - | KLMA_80273 | -
symport: H+, ribitol [e]<=>[c] | H+ [cytoplasm] + ribitol [cytoplasm] => H+ [extracellular] + ribitol [extracellular] | several | - | KLMA_80273 | -
symport: H+, ribitol [e]<=>[c] | H+ [extracellular] + ribitol [extracellular] => H+ [cytoplasm] + ribitol [cytoplasm] | several | - | KLMA_50360 | -
symport: H+, ribitol [e]<=>[c] | H+ [cytoplasm] + ribitol [cytoplasm] => H+ [extracellular] + ribitol [extracellular] | several | - | KLMA_50360 | -
symport: H+, ribitol [e]<=>[c] | H+ [extracellular] + ribitol [extracellular] => H+ [cytoplasm] + ribitol [cytoplasm] | several | - | KLMA_50361 | -
symport: H+, ribitol [e]<=>[c] | H+ [cytoplasm] + ribitol [cytoplasm] => H+ [extracellular] + ribitol [extracellular] | several | - | KLMA_50361 | -
symport: H+, sucrose [e]<=>[c] | sucrose [extracellular] + H+ [extracellular] => H+ [cytoplasm] + sucrose [cytoplasm] | several | - | KLMA_50362 | -
symport: H+, sucrose [e]<=>[c] | H+ [cytoplasm] + sucrose [cytoplasm] => sucrose [extracellular] + H+ [extracellular] | several | - | KLMA_50362 | -
symport: H+, sucrose [e]<=>[c] | sucrose [extracellular] + H+ [extracellular] => H+ [cytoplasm] + sucrose [cytoplasm] | several | - | KLMA_20580 | -
symport: H+, sucrose [e]<=>[c] | H+ [cytoplasm] + sucrose [cytoplasm] => sucrose [extracellular] + H+ [extracellular] | several | - | KLMA_20580 | -
symport: H+, sucrose [e]<=>[c] | sucrose [extracellular] + H+ [extracellular] => H+ [cytoplasm] + sucrose [cytoplasm] | several | - | KLMA_20638 | -
symport: H+, sucrose [e]<=>[c] | H+ [cytoplasm] + sucrose [cytoplasm] => sucrose [extracellular] + H+ [extracellular] | several | - | KLMA_20638 | -
symport: H+, sucrose [e]<=>[c] | sucrose [extracellular] + H+ [extracellular] => H+ [cytoplasm] + sucrose [cytoplasm] | several | - | KLMA_50363 | -
symport: H+, sucrose [e]<=>[c] | H+ [cytoplasm] + sucrose [cytoplasm] => sucrose [extracellular] + H+ [extracellular] | several | - | KLMA_50363 | -
symport: H+, sucrose [e]<=>[c] | sucrose [extracellular] + H+ [extracellular] => H+ [cytoplasm] + sucrose [cytoplasm] | several | - | KLMA_50364 | -
symport: H+, sucrose [e]<=>[c] | H+ [cytoplasm] + sucrose [cytoplasm] => sucrose [extracellular] + H+ [extracellular] | several | - | KLMA_50364 | -
symport: H+, sucrose [e]<=>[c] | sucrose [extracellular] + H+ [extracellular] => H+ [cytoplasm] + sucrose [cytoplasm] | several | - | KLMA_60507 | -
symport: H+, sucrose [e]<=>[c] | H+ [cytoplasm] + sucrose [cytoplasm] => sucrose [extracellular] + H+ [extracellular] | several | - | KLMA_60507 | -
symport: H+, sucrose [e]<=>[c] | sucrose [extracellular] + H+ [extracellular] => H+ [cytoplasm] + sucrose [cytoplasm] | several | - | KLMA_80101 | -
symport: H+, sucrose [e]<=>[c] | H+ [cytoplasm] + sucrose [cytoplasm] => sucrose [extracellular] + H+ [extracellular] | several | - | KLMA_80101 | -
symport: H+, sucrose [e]<=>[c] | sucrose [extracellular] + H+ [extracellular] => H+ [cytoplasm] + sucrose [cytoplasm] | several | - | KLMA_10545 | -
symport: H+, sucrose [e]<=>[c] | H+ [cytoplasm] + sucrose [cytoplasm] => sucrose [extracellular] + H+ [extracellular] | several | - | KLMA_10545 | -
symport: H+, sucrose [e]<=>[c] | sucrose [extracellular] + H+ [extracellular] => H+ [cytoplasm] + sucrose [cytoplasm] | several | - | KLMA_10546 | -
symport: H+, sucrose [e]<=>[c] | H+ [cytoplasm] + sucrose [cytoplasm] => sucrose [extracellular] + H+ [extracellular] | several | - | KLMA_10546 | -
symport: H+, sucrose [e]<=>[c] | sucrose [extracellular] + H+ [extracellular] => H+ [cytoplasm] + sucrose [cytoplasm] | several | - | KLMA_10547 | -
symport: H+, sucrose [e]<=>[c] | H+ [cytoplasm] + sucrose [cytoplasm] => sucrose [extracellular] + H+ [extracellular] | several | - | KLMA_10547 | -
symport: H+, sucrose [e]<=>[c] | sucrose [extracellular] + H+ [extracellular] => H+ [cytoplasm] + sucrose [cytoplasm] | several | - | KLMA_50032 | -
symport: H+, sucrose [e]<=>[c] | H+ [cytoplasm] + sucrose [cytoplasm] => sucrose [extracellular] + H+ [extracellular] | several | - | KLMA_50032 | -
symport: H+, sucrose [e]<=>[c] | sucrose [extracellular] + H+ [extracellular] => H+ [cytoplasm] + sucrose [cytoplasm] | several | - | KLMA_80389 | -
symport: H+, sucrose [e]<=>[c] | H+ [cytoplasm] + sucrose [cytoplasm] => sucrose [extracellular] + H+ [extracellular] | several | - | KLMA_80389 | -
symport: H+, sucrose [e]<=>[c] | sucrose [extracellular] + H+ [extracellular] => H+ [cytoplasm] + sucrose [cytoplasm] | several | - | KLMA_70003 | -
symport: H+, sucrose [e]<=>[c] | H+ [cytoplasm] + sucrose [cytoplasm] => sucrose [extracellular] + H+ [extracellular] | several | - | KLMA_70003 | -
symport: H+, sucrose [e]<=>[c] | sucrose [extracellular] + H+ [extracellular] => H+ [cytoplasm] + sucrose [cytoplasm] | several | - | KLMA_80273 | -
symport: H+, sucrose [e]<=>[c] | H+ [cytoplasm] + sucrose [cytoplasm] => sucrose [extracellular] + H+ [extracellular] | several | - | KLMA_80273 | -
symport: H+, sucrose [e]<=>[c] | sucrose [extracellular] + H+ [extracellular] => H+ [cytoplasm] + sucrose [cytoplasm] | several | - | KLMA_50360 | -
symport: H+, sucrose [e]<=>[c] | H+ [cytoplasm] + sucrose [cytoplasm] => sucrose [extracellular] + H+ [extracellular] | several | - | KLMA_50360 | -
symport: H+, sucrose [e]<=>[c] | sucrose [extracellular] + H+ [extracellular] => H+ [cytoplasm] + sucrose [cytoplasm] | several | - | KLMA_50361 | -
symport: H+, sucrose [e]<=>[c] | H+ [cytoplasm] + sucrose [cytoplasm] => sucrose [extracellular] + H+ [extracellular] | several | - | KLMA_50361 | -
symport: H+, trehalose [e]<=>[c] | H+ [extracellular] + trehalose [extracellular] => H+ [cytoplasm] + trehalose [cytoplasm] | several | - | KLMA_20580 | -
symport: H+, trehalose [e]<=>[c] | H+ [cytoplasm] + trehalose [cytoplasm] => H+ [extracellular] + trehalose [extracellular] | several | - | KLMA_20580 | -
symport: H+, trehalose [e]<=>[c] | H+ [extracellular] + trehalose [extracellular] => H+ [cytoplasm] + trehalose [cytoplasm] | several | - | KLMA_20638 | -
symport: H+, trehalose [e]<=>[c] | H+ [cytoplasm] + trehalose [cytoplasm] => H+ [extracellular] + trehalose [extracellular] | several | - | KLMA_20638 | -
symport: H+, trehalose [e]<=>[c] | H+ [extracellular] + trehalose [extracellular] => H+ [cytoplasm] + trehalose [cytoplasm] | several | - | KLMA_50363 | -
symport: H+, trehalose [e]<=>[c] | H+ [cytoplasm] + trehalose [cytoplasm] => H+ [extracellular] + trehalose [extracellular] | several | - | KLMA_50363 | -
symport: H+, trehalose [e]<=>[c] | H+ [extracellular] + trehalose [extracellular] => H+ [cytoplasm] + trehalose [cytoplasm] | several | - | KLMA_50364 | -
symport: H+, trehalose [e]<=>[c] | H+ [cytoplasm] + trehalose [cytoplasm] => H+ [extracellular] + trehalose [extracellular] | several | - | KLMA_50364 | -
symport: H+, trehalose [e]<=>[c] | H+ [extracellular] + trehalose [extracellular] => H+ [cytoplasm] + trehalose [cytoplasm] | several | - | KLMA_60507 | -
symport: H+, trehalose [e]<=>[c] | H+ [cytoplasm] + trehalose [cytoplasm] => H+ [extracellular] + trehalose [extracellular] | several | - | KLMA_60507 | -
symport: H+, trehalose [e]<=>[c] | H+ [extracellular] + trehalose [extracellular] => H+ [cytoplasm] + trehalose [cytoplasm] | several | - | KLMA_80101 | -
symport: H+, trehalose [e]<=>[c] | H+ [cytoplasm] + trehalose [cytoplasm] => H+ [extracellular] + trehalose [extracellular] | several | - | KLMA_80101 | -
symport: H+, trehalose [e]<=>[c] | H+ [extracellular] + trehalose [extracellular] => H+ [cytoplasm] + trehalose [cytoplasm] | several | - | KLMA_10545 | -
symport: H+, trehalose [e]<=>[c] | H+ [cytoplasm] + trehalose [cytoplasm] => H+ [extracellular] + trehalose [extracellular] | several | - | KLMA_10545 | -
symport: H+, trehalose [e]<=>[c] | H+ [extracellular] + trehalose [extracellular] => H+ [cytoplasm] + trehalose [cytoplasm] | several | - | KLMA_10546 | -
symport: H+, trehalose [e]<=>[c] | H+ [cytoplasm] + trehalose [cytoplasm] => H+ [extracellular] + trehalose [extracellular] | several | - | KLMA_10546 | -
symport: H+, trehalose [e]<=>[c] | H+ [extracellular] + trehalose [extracellular] => H+ [cytoplasm] + trehalose [cytoplasm] | several | - | KLMA_10547 | -
symport: H+, trehalose [e]<=>[c] | H+ [cytoplasm] + trehalose [cytoplasm] => H+ [extracellular] + trehalose [extracellular] | several | - | KLMA_10547 | -
symport: H+, trehalose [e]<=>[c] | H+ [extracellular] + trehalose [extracellular] => H+ [cytoplasm] + trehalose [cytoplasm] | several | - | KLMA_50032 | -
symport: H+, trehalose [e]<=>[c] | H+ [cytoplasm] + trehalose [cytoplasm] => H+ [extracellular] + trehalose [extracellular] | several | - | KLMA_50032 | -
symport: H+, trehalose [e]<=>[c] | H+ [extracellular] + trehalose [extracellular] => H+ [cytoplasm] + trehalose [cytoplasm] | several | - | KLMA_80389 | -
symport: H+, trehalose [e]<=>[c] | H+ [cytoplasm] + trehalose [cytoplasm] => H+ [extracellular] + trehalose [extracellular] | several | - | KLMA_80389 | -
symport: H+, trehalose [e]<=>[c] | H+ [extracellular] + trehalose [extracellular] => H+ [cytoplasm] + trehalose [cytoplasm] | several | - | KLMA_70003 | -
symport: H+, trehalose [e]<=>[c] | H+ [cytoplasm] + trehalose [cytoplasm] => H+ [extracellular] + trehalose [extracellular] | several | - | KLMA_70003 | -
symport: H+, trehalose [e]<=>[c] | H+ [extracellular] + trehalose [extracellular] => H+ [cytoplasm] + trehalose [cytoplasm] | several | - | KLMA_50360 | -
symport: H+, trehalose [e]<=>[c] | H+ [cytoplasm] + trehalose [cytoplasm] => H+ [extracellular] + trehalose [extracellular] | several | - | KLMA_50360 | -
symport: H+, trehalose [e]<=>[c] | H+ [extracellular] + trehalose [extracellular] => H+ [cytoplasm] + trehalose [cytoplasm] | several | - | KLMA_50361 | -
symport: H+, trehalose [e]<=>[c] | H+ [cytoplasm] + trehalose [cytoplasm] => H+ [extracellular] + trehalose [extracellular] | several | - | KLMA_50361 | -
symport: H+, trehalose [e]<=>[c] | H+ [extracellular] + trehalose [extracellular] => H+ [cytoplasm] + trehalose [cytoplasm] | several | - | KLMA_50362 | -
symport: H+, trehalose [e]<=>[c] | H+ [cytoplasm] + trehalose [cytoplasm] => H+ [extracellular] + trehalose [extracellular] | several | - | KLMA_50362 | -
symport: H+, xylitol [e]<=>[c] | H+ [extracellular] + xylitol [extracellular] => H+ [cytoplasm] + xylitol [cytoplasm] | several | - | KLMA_50362 | -
symport: H+, xylitol [e]<=>[c] | H+ [cytoplasm] + xylitol [cytoplasm] => H+ [extracellular] + xylitol [extracellular] | several | - | KLMA_50362 | -
symport: H+, xylitol [e]<=>[c] | H+ [extracellular] + xylitol [extracellular] => H+ [cytoplasm] + xylitol [cytoplasm] | several | - | KLMA_20402 | -
symport: H+, xylitol [e]<=>[c] | H+ [cytoplasm] + xylitol [cytoplasm] => H+ [extracellular] + xylitol [extracellular] | several | - | KLMA_20402 | -
symport: H+, xylitol [e]<=>[c] | H+ [extracellular] + xylitol [extracellular] => H+ [cytoplasm] + xylitol [cytoplasm] | several | - | KLMA_20580 | -
symport: H+, xylitol [e]<=>[c] | H+ [cytoplasm] + xylitol [cytoplasm] => H+ [extracellular] + xylitol [extracellular] | several | - | KLMA_20580 | -
symport: H+, xylitol [e]<=>[c] | H+ [extracellular] + xylitol [extracellular] => H+ [cytoplasm] + xylitol [cytoplasm] | several | - | KLMA_70050 | -
symport: H+, xylitol [e]<=>[c] | H+ [cytoplasm] + xylitol [cytoplasm] => H+ [extracellular] + xylitol [extracellular] | several | - | KLMA_70050 | -
symport: H+, xylitol [e]<=>[c] | H+ [extracellular] + xylitol [extracellular] => H+ [cytoplasm] + xylitol [cytoplasm] | several | - | KLMA_20830 | -
symport: H+, xylitol [e]<=>[c] | H+ [cytoplasm] + xylitol [cytoplasm] => H+ [extracellular] + xylitol [extracellular] | several | - | KLMA_20830 | -
symport: H+, xylitol [e]<=>[c] | H+ [extracellular] + xylitol [extracellular] => H+ [cytoplasm] + xylitol [cytoplasm] | several | - | KLMA_30010 | -
symport: H+, xylitol [e]<=>[c] | H+ [cytoplasm] + xylitol [cytoplasm] => H+ [extracellular] + xylitol [extracellular] | several | - | KLMA_30010 | -
symport: H+, xylitol [e]<=>[c] | H+ [extracellular] + xylitol [extracellular] => H+ [cytoplasm] + xylitol [cytoplasm] | several | - | KLMA_30728 | -
symport: H+, xylitol [e]<=>[c] | H+ [cytoplasm] + xylitol [cytoplasm] => H+ [extracellular] + xylitol [extracellular] | several | - | KLMA_30728 | -
symport: H+, xylitol [e]<=>[c] | H+ [extracellular] + xylitol [extracellular] => H+ [cytoplasm] + xylitol [cytoplasm] | several | - | KLMA_80005 | -
symport: H+, xylitol [e]<=>[c] | H+ [cytoplasm] + xylitol [cytoplasm] => H+ [extracellular] + xylitol [extracellular] | several | - | KLMA_80005 | -
symport: H+, xylitol [e]<=>[c] | H+ [extracellular] + xylitol [extracellular] => H+ [cytoplasm] + xylitol [cytoplasm] | several | - | KLMA_20638 | -
symport: H+, xylitol [e]<=>[c] | H+ [cytoplasm] + xylitol [cytoplasm] => H+ [extracellular] + xylitol [extracellular] | several | - | KLMA_20638 | -
symport: H+, xylitol [e]<=>[c] | H+ [extracellular] + xylitol [extracellular] => H+ [cytoplasm] + xylitol [cytoplasm] | several | - | KLMA_50363 | -
symport: H+, xylitol [e]<=>[c] | H+ [cytoplasm] + xylitol [cytoplasm] => H+ [extracellular] + xylitol [extracellular] | several | - | KLMA_50363 | -
symport: H+, xylitol [e]<=>[c] | H+ [extracellular] + xylitol [extracellular] => H+ [cytoplasm] + xylitol [cytoplasm] | several | - | KLMA_10545 | -
symport: H+, xylitol [e]<=>[c] | H+ [cytoplasm] + xylitol [cytoplasm] => H+ [extracellular] + xylitol [extracellular] | several | - | KLMA_10545 | -
symport: H+, xylitol [e]<=>[c] | H+ [extracellular] + xylitol [extracellular] => H+ [cytoplasm] + xylitol [cytoplasm] | several | - | KLMA_50364 | -
symport: H+, xylitol [e]<=>[c] | H+ [cytoplasm] + xylitol [cytoplasm] => H+ [extracellular] + xylitol [extracellular] | several | - | KLMA_50364 | -
symport: H+, xylitol [e]<=>[c] | H+ [extracellular] + xylitol [extracellular] => H+ [cytoplasm] + xylitol [cytoplasm] | several | - | KLMA_60507 | -
symport: H+, xylitol [e]<=>[c] | H+ [cytoplasm] + xylitol [cytoplasm] => H+ [extracellular] + xylitol [extracellular] | several | - | KLMA_60507 | -
symport: H+, xylitol [e]<=>[c] | H+ [extracellular] + xylitol [extracellular] => H+ [cytoplasm] + xylitol [cytoplasm] | several | - | KLMA_30607 | -
symport: H+, xylitol [e]<=>[c] | H+ [cytoplasm] + xylitol [cytoplasm] => H+ [extracellular] + xylitol [extracellular] | several | - | KLMA_30607 | -
symport: H+, xylitol [e]<=>[c] | H+ [extracellular] + xylitol [extracellular] => H+ [cytoplasm] + xylitol [cytoplasm] | several | - | KLMA_60180 | -
symport: H+, xylitol [e]<=>[c] | H+ [cytoplasm] + xylitol [cytoplasm] => H+ [extracellular] + xylitol [extracellular] | several | - | KLMA_60180 | -
symport: H+, xylitol [e]<=>[c] | H+ [extracellular] + xylitol [extracellular] => H+ [cytoplasm] + xylitol [cytoplasm] | several | - | KLMA_70145 | -
symport: H+, xylitol [e]<=>[c] | H+ [cytoplasm] + xylitol [cytoplasm] => H+ [extracellular] + xylitol [extracellular] | several | - | KLMA_70145 | -
symport: H+, xylitol [e]<=>[c] | H+ [extracellular] + xylitol [extracellular] => H+ [cytoplasm] + xylitol [cytoplasm] | several | - | KLMA_80101 | -
symport: H+, xylitol [e]<=>[c] | H+ [cytoplasm] + xylitol [cytoplasm] => H+ [extracellular] + xylitol [extracellular] | several | - | KLMA_80101 | -
symport: H+, xylitol [e]<=>[c] | H+ [extracellular] + xylitol [extracellular] => H+ [cytoplasm] + xylitol [cytoplasm] | several | - | KLMA_10546 | -
symport: H+, xylitol [e]<=>[c] | H+ [cytoplasm] + xylitol [cytoplasm] => H+ [extracellular] + xylitol [extracellular] | several | - | KLMA_10546 | -
symport: H+, xylitol [e]<=>[c] | H+ [extracellular] + xylitol [extracellular] => H+ [cytoplasm] + xylitol [cytoplasm] | several | - | KLMA_10547 | -
symport: H+, xylitol [e]<=>[c] | H+ [cytoplasm] + xylitol [cytoplasm] => H+ [extracellular] + xylitol [extracellular] | several | - | KLMA_10547 | -
symport: H+, xylitol [e]<=>[c] | H+ [extracellular] + xylitol [extracellular] => H+ [cytoplasm] + xylitol [cytoplasm] | several | - | KLMA_50032 | -
symport: H+, xylitol [e]<=>[c] | H+ [cytoplasm] + xylitol [cytoplasm] => H+ [extracellular] + xylitol [extracellular] | several | - | KLMA_50032 | -
symport: H+, xylitol [e]<=>[c] | H+ [extracellular] + xylitol [extracellular] => H+ [cytoplasm] + xylitol [cytoplasm] | several | - | KLMA_80389 | -
symport: H+, xylitol [e]<=>[c] | H+ [cytoplasm] + xylitol [cytoplasm] => H+ [extracellular] + xylitol [extracellular] | several | - | KLMA_80389 | -
symport: H+, xylitol [e]<=>[c] | H+ [extracellular] + xylitol [extracellular] => H+ [cytoplasm] + xylitol [cytoplasm] | several | - | KLMA_70003 | -
symport: H+, xylitol [e]<=>[c] | H+ [cytoplasm] + xylitol [cytoplasm] => H+ [extracellular] + xylitol [extracellular] | several | - | KLMA_70003 | -
symport: H+, xylitol [e]<=>[c] | H+ [extracellular] + xylitol [extracellular] => H+ [cytoplasm] + xylitol [cytoplasm] | several | - | KLMA_80273 | -
symport: H+, xylitol [e]<=>[c] | H+ [cytoplasm] + xylitol [cytoplasm] => H+ [extracellular] + xylitol [extracellular] | several | - | KLMA_80273 | -
symport: H+, xylitol [e]<=>[c] | H+ [extracellular] + xylitol [extracellular] => H+ [cytoplasm] + xylitol [cytoplasm] | several | - | KLMA_50360 | -
symport: H+, xylitol [e]<=>[c] | H+ [cytoplasm] + xylitol [cytoplasm] => H+ [extracellular] + xylitol [extracellular] | several | - | KLMA_50360 | -
symport: H+, xylitol [e]<=>[c] | H+ [extracellular] + xylitol [extracellular] => H+ [cytoplasm] + xylitol [cytoplasm] | several | - | KLMA_50361 | -
symport: H+, xylitol [e]<=>[c] | H+ [cytoplasm] + xylitol [cytoplasm] => H+ [extracellular] + xylitol [extracellular] | several | - | KLMA_50361 | -
symport: putrescine, H+ [e]=>[c] | H+ [extracellular] + putrescine [extracellular] => H+ [cytoplasm] + putrescine [cytoplasm] | several | - | KLMA_50040 | -
antiport: H+, putrescine [e]<=>[c] | putrescine [cytoplasm] + H+ [extracellular] => H+ [cytoplasm] + putrescine [extracellular] | several | - | KLMA_10789 | -
symport: putrescine, H+ [e]=>[c] | H+ [extracellular] + putrescine [extracellular] => H+ [cytoplasm] + putrescine [cytoplasm] | several | - | KLMA_20833 | -
antiport: H+, putrescine [e]<=>[c] | putrescine [cytoplasm] + H+ [extracellular] => H+ [cytoplasm] + putrescine [extracellular] | several | - | KLMA_50233 | -
symport: putrescine, H+ [e]=>[c] | H+ [extracellular] + putrescine [extracellular] => H+ [cytoplasm] + putrescine [cytoplasm] | several | - | KLMA_50637 | -
antiport: H+, putrescine [e]<=>[c] | putrescine [cytoplasm] + H+ [extracellular] => H+ [cytoplasm] + putrescine [extracellular] | several | - | KLMA_40096 | -
symport: putrescine, H+ [e]=>[c] | H+ [extracellular] + putrescine [extracellular] => H+ [cytoplasm] + putrescine [cytoplasm] | several | - | KLMA_10106 | -
antiport: H+, putrescine [e]<=>[c] | putrescine [cytoplasm] + H+ [extracellular] => H+ [cytoplasm] + putrescine [extracellular] | several | - | KLMA_20544 | -
symport: putrescine, H+ [e]=>[c] | H+ [extracellular] + putrescine [extracellular] => H+ [cytoplasm] + putrescine [cytoplasm] | several | - | KLMA_60074 | -
antiport: H+, putrescine [e]<=>[c] | putrescine [cytoplasm] + H+ [extracellular] => H+ [cytoplasm] + putrescine [extracellular] | several | - | KLMA_10386 | -
symport: putrescine, H+ [e]=>[c] | H+ [extracellular] + putrescine [extracellular] => H+ [cytoplasm] + putrescine [cytoplasm] | several | - | KLMA_10394 | -
symport: putrescine, H+ [e]=>[c] | H+ [extracellular] + putrescine [extracellular] => H+ [cytoplasm] + putrescine [cytoplasm] | several | - | KLMA_10071 | -
symport: putrescine, H+ [e]=>[c] | H+ [extracellular] + putrescine [extracellular] => H+ [cytoplasm] + putrescine [cytoplasm] | several | - | KLMA_80054 | -
symport: putrescine, H+ [e]=>[c] | H+ [extracellular] + putrescine [extracellular] => H+ [cytoplasm] + putrescine [cytoplasm] | several | - | KLMA_30509 | -
symport: putrescine, H+ [e]=>[c] | H+ [extracellular] + putrescine [extracellular] => H+ [cytoplasm] + putrescine [cytoplasm] | several | - | KLMA_10107 | -
symport: putrescine, H+ [e]=>[c] | H+ [extracellular] + putrescine [extracellular] => H+ [cytoplasm] + putrescine [cytoplasm] | several | - | KLMA_30073 | -
symport: putrescine, H+ [e]=>[c] | H+ [extracellular] + putrescine [extracellular] => H+ [cytoplasm] + putrescine [cytoplasm] | several | - | KLMA_70214 | -
symport: putrescine, H+ [e]=>[c] | H+ [extracellular] + putrescine [extracellular] => H+ [cytoplasm] + putrescine [cytoplasm] | several | - | KLMA_30017 | -
symport: putrescine, H+ [e]=>[c] | H+ [extracellular] + putrescine [extracellular] => H+ [cytoplasm] + putrescine [cytoplasm] | several | - | KLMA_60221 | -
symport: putrescine, H+ [e]=>[c] | H+ [extracellular] + putrescine [extracellular] => H+ [cytoplasm] + putrescine [cytoplasm] | several | - | KLMA_50232 | -
symport: putrescine, H+ [e]=>[c] | H+ [extracellular] + putrescine [extracellular] => H+ [cytoplasm] + putrescine [cytoplasm] | several | - | KLMA_30352 | -
symport: putrescine, H+ [e]=>[c] | H+ [extracellular] + putrescine [extracellular] => H+ [cytoplasm] + putrescine [cytoplasm] | several | - | KLMA_50507 | -
symport: putrescine, H+ [e]=>[c] | H+ [extracellular] + putrescine [extracellular] => H+ [cytoplasm] + putrescine [cytoplasm] | several | - | KLMA_10532 | -
symport: putrescine, H+ [e]=>[c] | H+ [extracellular] + putrescine [extracellular] => H+ [cytoplasm] + putrescine [cytoplasm] | several | - | KLMA_10386 | -
symport: putrescine, H+ [e]=>[c] | H+ [extracellular] + putrescine [extracellular] => H+ [cytoplasm] + putrescine [cytoplasm] | several | - | KLMA_70384 | -
symport: putrescine, H+ [e]=>[c] | H+ [extracellular] + putrescine [extracellular] => H+ [cytoplasm] + putrescine [cytoplasm] | several | - | KLMA_80006 | -
symport: putrescine, H+ [e]=>[c] | H+ [extracellular] + putrescine [extracellular] => H+ [cytoplasm] + putrescine [cytoplasm] | several | - | KLMA_80007 | -
symport: putrescine, H+ [e]=>[c] | H+ [extracellular] + putrescine [extracellular] => H+ [cytoplasm] + putrescine [cytoplasm] | several | - | KLMA_10102 | -
symport: putrescine, H+ [e]=>[c] | H+ [extracellular] + putrescine [extracellular] => H+ [cytoplasm] + putrescine [cytoplasm] | several | - | KLMA_70424 | -
symport: putrescine, H+ [e]=>[c] | H+ [extracellular] + putrescine [extracellular] => H+ [cytoplasm] + putrescine [cytoplasm] | several | - | KLMA_80233 | -
symport: putrescine, H+ [e]=>[c] | H+ [extracellular] + putrescine [extracellular] => H+ [cytoplasm] + putrescine [cytoplasm] | several | - | KLMA_70152 | -
symport: putrescine, H+ [e]=>[c] | H+ [extracellular] + putrescine [extracellular] => H+ [cytoplasm] + putrescine [cytoplasm] | several | - | KLMA_80122 | -
symport: putrescine, H+ [e]=>[c] | H+ [extracellular] + putrescine [extracellular] => H+ [cytoplasm] + putrescine [cytoplasm] | several | - | KLMA_40123 | -
symport: putrescine, H+ [e]=>[c] | H+ [extracellular] + putrescine [extracellular] => H+ [cytoplasm] + putrescine [cytoplasm] | several | - | KLMA_10005 | -
antiport: H+, putrescine [e]<=>[c] | H+ [cytoplasm] + putrescine [extracellular] => putrescine [cytoplasm] + H+ [extracellular] | several | - | KLMA_10789 | -
antiport: H+, putrescine [e]<=>[c] | H+ [cytoplasm] + putrescine [extracellular] => putrescine [cytoplasm] + H+ [extracellular] | several | - | KLMA_50233 | -
antiport: H+, putrescine [e]<=>[c] | H+ [cytoplasm] + putrescine [extracellular] => putrescine [cytoplasm] + H+ [extracellular] | several | - | KLMA_40096 | -
antiport: H+, putrescine [e]<=>[c] | H+ [cytoplasm] + putrescine [extracellular] => putrescine [cytoplasm] + H+ [extracellular] | several | - | KLMA_20544 | -
antiport: H+, putrescine [e]<=>[c] | H+ [cytoplasm] + putrescine [extracellular] => putrescine [cytoplasm] + H+ [extracellular] | several | - | KLMA_10386 | -
symport: spermidine, H+ [e]=>[c] | H+ [extracellular] + spermidine [extracellular] => H+ [cytoplasm] + spermidine [cytoplasm] | several | - | KLMA_50040 | -
antiport: H+, spermidine [e]<=>[c] | spermidine [cytoplasm] + H+ [extracellular] => H+ [cytoplasm] + spermidine [extracellular] | several | - | KLMA_10789 | -
symport: spermidine, H+ [e]=>[c] | H+ [extracellular] + spermidine [extracellular] => H+ [cytoplasm] + spermidine [cytoplasm] | several | - | KLMA_20833 | -
antiport: H+, spermidine [e]<=>[c] | spermidine [cytoplasm] + H+ [extracellular] => H+ [cytoplasm] + spermidine [extracellular] | several | - | KLMA_50233 | -
symport: spermidine, H+ [e]=>[c] | H+ [extracellular] + spermidine [extracellular] => H+ [cytoplasm] + spermidine [cytoplasm] | several | - | KLMA_50637 | -
antiport: H+, spermidine [e]<=>[c] | spermidine [cytoplasm] + H+ [extracellular] => H+ [cytoplasm] + spermidine [extracellular] | several | - | KLMA_40096 | -
symport: spermidine, H+ [e]=>[c] | H+ [extracellular] + spermidine [extracellular] => H+ [cytoplasm] + spermidine [cytoplasm] | several | - | KLMA_10106 | -
antiport: H+, spermidine [e]<=>[c] | spermidine [cytoplasm] + H+ [extracellular] => H+ [cytoplasm] + spermidine [extracellular] | several | - | KLMA_20544 | -
symport: spermidine, H+ [e]=>[c] | H+ [extracellular] + spermidine [extracellular] => H+ [cytoplasm] + spermidine [cytoplasm] | several | - | KLMA_60074 | -
antiport: H+, spermidine [e]<=>[c] | spermidine [cytoplasm] + H+ [extracellular] => H+ [cytoplasm] + spermidine [extracellular] | several | - | KLMA_10386 | -
symport: spermidine, H+ [e]=>[c] | H+ [extracellular] + spermidine [extracellular] => H+ [cytoplasm] + spermidine [cytoplasm] | several | - | KLMA_10394 | -
symport: spermidine, H+ [e]=>[c] | H+ [extracellular] + spermidine [extracellular] => H+ [cytoplasm] + spermidine [cytoplasm] | several | - | KLMA_10071 | -
symport: spermidine, H+ [e]=>[c] | H+ [extracellular] + spermidine [extracellular] => H+ [cytoplasm] + spermidine [cytoplasm] | several | - | KLMA_80054 | -
symport: spermidine, H+ [e]=>[c] | H+ [extracellular] + spermidine [extracellular] => H+ [cytoplasm] + spermidine [cytoplasm] | several | - | KLMA_30509 | -
symport: spermidine, H+ [e]=>[c] | H+ [extracellular] + spermidine [extracellular] => H+ [cytoplasm] + spermidine [cytoplasm] | several | - | KLMA_10107 | -
symport: spermidine, H+ [e]=>[c] | H+ [extracellular] + spermidine [extracellular] => H+ [cytoplasm] + spermidine [cytoplasm] | several | - | KLMA_30073 | -
symport: spermidine, H+ [e]=>[c] | H+ [extracellular] + spermidine [extracellular] => H+ [cytoplasm] + spermidine [cytoplasm] | several | - | KLMA_70214 | -
symport: spermidine, H+ [e]=>[c] | H+ [extracellular] + spermidine [extracellular] => H+ [cytoplasm] + spermidine [cytoplasm] | several | - | KLMA_30017 | -
symport: spermidine, H+ [e]=>[c] | H+ [extracellular] + spermidine [extracellular] => H+ [cytoplasm] + spermidine [cytoplasm] | several | - | KLMA_60221 | -
symport: spermidine, H+ [e]=>[c] | H+ [extracellular] + spermidine [extracellular] => H+ [cytoplasm] + spermidine [cytoplasm] | several | - | KLMA_50232 | -
symport: spermidine, H+ [e]=>[c] | H+ [extracellular] + spermidine [extracellular] => H+ [cytoplasm] + spermidine [cytoplasm] | several | - | KLMA_30352 | -
symport: spermidine, H+ [e]=>[c] | H+ [extracellular] + spermidine [extracellular] => H+ [cytoplasm] + spermidine [cytoplasm] | several | - | KLMA_50507 | -
symport: spermidine, H+ [e]=>[c] | H+ [extracellular] + spermidine [extracellular] => H+ [cytoplasm] + spermidine [cytoplasm] | several | - | KLMA_10532 | -
symport: spermidine, H+ [e]=>[c] | H+ [extracellular] + spermidine [extracellular] => H+ [cytoplasm] + spermidine [cytoplasm] | several | - | KLMA_10386 | -
symport: spermidine, H+ [e]=>[c] | H+ [extracellular] + spermidine [extracellular] => H+ [cytoplasm] + spermidine [cytoplasm] | several | - | KLMA_70384 | -
symport: spermidine, H+ [e]=>[c] | H+ [extracellular] + spermidine [extracellular] => H+ [cytoplasm] + spermidine [cytoplasm] | several | - | KLMA_80006 | -
symport: spermidine, H+ [e]=>[c] | H+ [extracellular] + spermidine [extracellular] => H+ [cytoplasm] + spermidine [cytoplasm] | several | - | KLMA_80007 | -
symport: spermidine, H+ [e]=>[c] | H+ [extracellular] + spermidine [extracellular] => H+ [cytoplasm] + spermidine [cytoplasm] | several | - | KLMA_10102 | -
symport: spermidine, H+ [e]=>[c] | H+ [extracellular] + spermidine [extracellular] => H+ [cytoplasm] + spermidine [cytoplasm] | several | - | KLMA_70424 | -
symport: spermidine, H+ [e]=>[c] | H+ [extracellular] + spermidine [extracellular] => H+ [cytoplasm] + spermidine [cytoplasm] | several | - | KLMA_80233 | -
symport: spermidine, H+ [e]=>[c] | H+ [extracellular] + spermidine [extracellular] => H+ [cytoplasm] + spermidine [cytoplasm] | several | - | KLMA_70152 | -
symport: spermidine, H+ [e]=>[c] | H+ [extracellular] + spermidine [extracellular] => H+ [cytoplasm] + spermidine [cytoplasm] | several | - | KLMA_80122 | -
symport: spermidine, H+ [e]=>[c] | H+ [extracellular] + spermidine [extracellular] => H+ [cytoplasm] + spermidine [cytoplasm] | several | - | KLMA_40123 | -
symport: spermidine, H+ [e]=>[c] | H+ [extracellular] + spermidine [extracellular] => H+ [cytoplasm] + spermidine [cytoplasm] | several | - | KLMA_10005 | -
antiport: H+, spermidine [e]<=>[c] | H+ [cytoplasm] + spermidine [extracellular] => spermidine [cytoplasm] + H+ [extracellular] | several | - | KLMA_10789 | -
antiport: H+, spermidine [e]<=>[c] | H+ [cytoplasm] + spermidine [extracellular] => spermidine [cytoplasm] + H+ [extracellular] | several | - | KLMA_50233 | -
antiport: H+, spermidine [e]<=>[c] | H+ [cytoplasm] + spermidine [extracellular] => spermidine [cytoplasm] + H+ [extracellular] | several | - | KLMA_40096 | -
antiport: H+, spermidine [e]<=>[c] | H+ [cytoplasm] + spermidine [extracellular] => spermidine [cytoplasm] + H+ [extracellular] | several | - | KLMA_20544 | -
antiport: H+, spermidine [e]<=>[c] | H+ [cytoplasm] + spermidine [extracellular] => spermidine [cytoplasm] + H+ [extracellular] | several | - | KLMA_10386 | -
symport: spermine, H+ [e]=>[c] | H+ [extracellular] + spermine [extracellular] => H+ [cytoplasm] + spermine [cytoplasm] | several | - | KLMA_50040 | -
antiport: spermine, H+ [e]<=>[c] | spermine [cytoplasm] + H+ [extracellular] => H+ [cytoplasm] + spermine [extracellular] | several | - | KLMA_10789 | -
symport: spermine, H+ [e]=>[c] | H+ [extracellular] + spermine [extracellular] => H+ [cytoplasm] + spermine [cytoplasm] | several | - | KLMA_20833 | -
antiport: spermine, H+ [e]<=>[c] | spermine [cytoplasm] + H+ [extracellular] => H+ [cytoplasm] + spermine [extracellular] | several | - | KLMA_50233 | -
symport: spermine, H+ [e]=>[c] | H+ [extracellular] + spermine [extracellular] => H+ [cytoplasm] + spermine [cytoplasm] | several | - | KLMA_50637 | -
antiport: spermine, H+ [e]<=>[c] | spermine [cytoplasm] + H+ [extracellular] => H+ [cytoplasm] + spermine [extracellular] | several | - | KLMA_40096 | -
symport: spermine, H+ [e]=>[c] | H+ [extracellular] + spermine [extracellular] => H+ [cytoplasm] + spermine [cytoplasm] | several | - | KLMA_10106 | -
antiport: spermine, H+ [e]<=>[c] | spermine [cytoplasm] + H+ [extracellular] => H+ [cytoplasm] + spermine [extracellular] | several | - | KLMA_20544 | -
symport: spermine, H+ [e]=>[c] | H+ [extracellular] + spermine [extracellular] => H+ [cytoplasm] + spermine [cytoplasm] | several | - | KLMA_60074 | -
antiport: spermine, H+ [e]<=>[c] | spermine [cytoplasm] + H+ [extracellular] => H+ [cytoplasm] + spermine [extracellular] | several | - | KLMA_10386 | -
symport: spermine, H+ [e]=>[c] | H+ [extracellular] + spermine [extracellular] => H+ [cytoplasm] + spermine [cytoplasm] | several | - | KLMA_10394 | -
symport: spermine, H+ [e]=>[c] | H+ [extracellular] + spermine [extracellular] => H+ [cytoplasm] + spermine [cytoplasm] | several | - | KLMA_10071 | -
symport: spermine, H+ [e]=>[c] | H+ [extracellular] + spermine [extracellular] => H+ [cytoplasm] + spermine [cytoplasm] | several | - | KLMA_80054 | -
symport: spermine, H+ [e]=>[c] | H+ [extracellular] + spermine [extracellular] => H+ [cytoplasm] + spermine [cytoplasm] | several | - | KLMA_30509 | -
symport: spermine, H+ [e]=>[c] | H+ [extracellular] + spermine [extracellular] => H+ [cytoplasm] + spermine [cytoplasm] | several | - | KLMA_10107 | -
symport: spermine, H+ [e]=>[c] | H+ [extracellular] + spermine [extracellular] => H+ [cytoplasm] + spermine [cytoplasm] | several | - | KLMA_30073 | -
symport: spermine, H+ [e]=>[c] | H+ [extracellular] + spermine [extracellular] => H+ [cytoplasm] + spermine [cytoplasm] | several | - | KLMA_70214 | -
symport: spermine, H+ [e]=>[c] | H+ [extracellular] + spermine [extracellular] => H+ [cytoplasm] + spermine [cytoplasm] | several | - | KLMA_30017 | -
symport: spermine, H+ [e]=>[c] | H+ [extracellular] + spermine [extracellular] => H+ [cytoplasm] + spermine [cytoplasm] | several | - | KLMA_60221 | -
symport: spermine, H+ [e]=>[c] | H+ [extracellular] + spermine [extracellular] => H+ [cytoplasm] + spermine [cytoplasm] | several | - | KLMA_50232 | -
symport: spermine, H+ [e]=>[c] | H+ [extracellular] + spermine [extracellular] => H+ [cytoplasm] + spermine [cytoplasm] | several | - | KLMA_30352 | -
symport: spermine, H+ [e]=>[c] | H+ [extracellular] + spermine [extracellular] => H+ [cytoplasm] + spermine [cytoplasm] | several | - | KLMA_50507 | -
symport: spermine, H+ [e]=>[c] | H+ [extracellular] + spermine [extracellular] => H+ [cytoplasm] + spermine [cytoplasm] | several | - | KLMA_10532 | -
symport: spermine, H+ [e]=>[c] | H+ [extracellular] + spermine [extracellular] => H+ [cytoplasm] + spermine [cytoplasm] | several | - | KLMA_10386 | -
symport: spermine, H+ [e]=>[c] | H+ [extracellular] + spermine [extracellular] => H+ [cytoplasm] + spermine [cytoplasm] | several | - | KLMA_70384 | -
symport: spermine, H+ [e]=>[c] | H+ [extracellular] + spermine [extracellular] => H+ [cytoplasm] + spermine [cytoplasm] | several | - | KLMA_80006 | -
symport: spermine, H+ [e]=>[c] | H+ [extracellular] + spermine [extracellular] => H+ [cytoplasm] + spermine [cytoplasm] | several | - | KLMA_80007 | -
symport: spermine, H+ [e]=>[c] | H+ [extracellular] + spermine [extracellular] => H+ [cytoplasm] + spermine [cytoplasm] | several | - | KLMA_10102 | -
symport: spermine, H+ [e]=>[c] | H+ [extracellular] + spermine [extracellular] => H+ [cytoplasm] + spermine [cytoplasm] | several | - | KLMA_70424 | -
symport: spermine, H+ [e]=>[c] | H+ [extracellular] + spermine [extracellular] => H+ [cytoplasm] + spermine [cytoplasm] | several | - | KLMA_80233 | -
symport: spermine, H+ [e]=>[c] | H+ [extracellular] + spermine [extracellular] => H+ [cytoplasm] + spermine [cytoplasm] | several | - | KLMA_70152 | -
symport: spermine, H+ [e]=>[c] | H+ [extracellular] + spermine [extracellular] => H+ [cytoplasm] + spermine [cytoplasm] | several | - | KLMA_80122 | -
symport: spermine, H+ [e]=>[c] | H+ [extracellular] + spermine [extracellular] => H+ [cytoplasm] + spermine [cytoplasm] | several | - | KLMA_40123 | -
symport: spermine, H+ [e]=>[c] | H+ [extracellular] + spermine [extracellular] => H+ [cytoplasm] + spermine [cytoplasm] | several | - | KLMA_10005 | -
antiport: spermine, H+ [e]<=>[c] | H+ [cytoplasm] + spermine [extracellular] => spermine [cytoplasm] + H+ [extracellular] | several | - | KLMA_10789 | -
antiport: spermine, H+ [e]<=>[c] | H+ [cytoplasm] + spermine [extracellular] => spermine [cytoplasm] + H+ [extracellular] | several | - | KLMA_50233 | -
antiport: spermine, H+ [e]<=>[c] | H+ [cytoplasm] + spermine [extracellular] => spermine [cytoplasm] + H+ [extracellular] | several | - | KLMA_40096 | -
antiport: spermine, H+ [e]<=>[c] | H+ [cytoplasm] + spermine [extracellular] => spermine [cytoplasm] + H+ [extracellular] | several | - | KLMA_20544 | -
antiport: spermine, H+ [e]<=>[c] | H+ [cytoplasm] + spermine [extracellular] => spermine [cytoplasm] + H+ [extracellular] | several | - | KLMA_10386 | -
symport: uridine, H+ [e]=>[c] | H+ [extracellular] + uridine [extracellular] => H+ [cytoplasm] + uridine [cytoplasm] | several | - | KLMA_70083 | -
diffusion: uridine [e]<=>[c] | uridine [cytoplasm] => uridine [extracellular] | several | - | KLMA_30234 | -
symport: uridine, H+ [e]=>[c] | H+ [extracellular] + uridine [extracellular] => H+ [cytoplasm] + uridine [cytoplasm] | several | - | KLMA_10654 | -
symport: uridine, H+ [e]=>[c] | H+ [extracellular] + uridine [extracellular] => H+ [cytoplasm] + uridine [cytoplasm] | several | - | KLMA_20221 | -
symport: uridine, H+ [e]=>[c] | H+ [extracellular] + uridine [extracellular] => H+ [cytoplasm] + uridine [cytoplasm] | several | - | KLMA_50049 | -
symport: uridine, H+ [e]=>[c] | H+ [extracellular] + uridine [extracellular] => H+ [cytoplasm] + uridine [cytoplasm] | several | - | KLMA_80015 | -
diffusion: uridine [e]<=>[c] | uridine [extracellular] => uridine [cytoplasm] | several | - | KLMA_30234 | -
antiport: (R)-carnitine vs H+ [c]<=>[m] | H+ [mitochondrion] + (R)-carnitine [cytoplasm] => H+ [cytoplasm] + (R)-carnitine [mitochondrion] | several | - | KLMA_80068 | -
antiport: (R)-carnitine vs H+ [c]<=>[m] | H+ [cytoplasm] + (R)-carnitine [mitochondrion] => H+ [mitochondrion] + (R)-carnitine [cytoplasm] | several | - | KLMA_80068 | -
antiport: (R)-carnitine vs H+ [c]<=>[m] | H+ [mitochondrion] + (R)-carnitine [cytoplasm] => H+ [cytoplasm] + (R)-carnitine [mitochondrion] | several | - | KLMA_70354 | -

Subsystem: Transport